A KEGG organism pathway
Organism: Odocoileus virginianus (white-tailed deer) (Eukaryotes > Animals > Mammals > Artiodactyla) (part 8 of 13)
Genes are placed on KEGG's reference pathway by orthology. The organism may not use every step.

Further reactions
- (S)-Methylmalonate semialdehyde <=> Methylmalonate. (S)-Methylmalonate semialdehyde + NAD+ + H2O <=> Methylmalonate + NADH + H+ (R03869, EC 1.2.1.3). Catalysed by aldehyde dehydrogenase (NAD+): ALDH3A2, ALDH2, ALDH1B1; aldehyde dehydrogenase family 9 member A1: ALDH9A1; aldehyde dehydrogenase family 7 member A1: ALDH7A1.
- (S)-Methylmalonate semialdehyde <=> L-3-Aminoisobutanoate. L-3-Aminoisobutanoate + 2-Oxoglutarate <=> (S)-Methylmalonate semialdehyde + L-Glutamate (R04188, EC 2.6.1.22). Catalysed by 4-aminobutyrate aminotransferase / (S)-3-amino-2-methylpropionate transaminase: ABAT.
- 2-Methylpropanoyl-CoA <=> [Dihydrolipoyllysine-residue (2-methylpropanoyl)transferase] S-(2-methylpropanoyl)dihydrolipoyllysine. 2-Methylpropanoyl-CoA + Enzyme N6-(dihydrolipoyl)lysine <=> CoA + [Dihydrolipoyllysine-residue (2-methylpropanoyl)transferase] S-(2-methylpropanoyl)dihydrolipoyllysine (R02662, EC 2.3.1.168). Catalysed by 2-oxoisovalerate dehydrogenase E2 component (dihydrolipoyl transacylase): DBT.
- (9Z,12Z,15Z)-Octadecatrienoic acid <=> Phosphatidylcholine. Phosphatidylcholine + H2O <=> 1-Acyl-sn-glycero-3-phosphocholine + (9Z,12Z,15Z)-Octadecatrienoic acid (R07859, EC 3.1.1.4). Catalysed by secretory phospholipase A2: PLA2G3 (110123573), 110123966, PLA2G12A (110133752), PLA2G2F (110140643), PLA2G2D (110140644), 110140645, 110140647, 110140648, PLA2G2E (110140649), PLA2G2C (110140663), PLA2G5 (110140664), PLA2G1B (110144304), PLA2G12B (110149518); phospholipase B1, membrane-associated: PLB1 (110132778); cytosolic phospholipase A2: PLA2G4A (110140707), PLA2G4F (110146115), PLA2G4E (110146118), PLA2G4D (110146123), PLA2G4B (110146125); calcium-independent phospholipase A2: PLA2G6 (110138952); HRAS-like suppressor 3: PLAAT3 (110133600).
- Phosphatidylcholine <=> Phosphatidate. Phosphatidylcholine + H2O <=> Phosphatidate + Choline (R01310, EC 3.1.4.4). Catalysed by phospholipase D1/2: PLD1 (110127741), PLD2 (110150163); phospholipase D3/4: PLD4 (110139661), PLD3 (110150082).
- Phosphatidylcholine <=> Phosphatidylserine. Phosphatidylcholine + L-Serine <=> Phosphatidylserine + Choline (R07377). Catalysed by phosphatidylserine synthase 1: PTDSS1 (110139155).
- (9Z,12Z,15Z)-Octadecatrienoic acid <=> Phosphatidylcholine. Phosphatidylcholine + H2O <=> 2-Acyl-sn-glycero-3-phosphocholine + (9Z,12Z,15Z)-Octadecatrienoic acid (R07860, EC 3.1.1.32). Catalysed by HRAS-like suppressor 3: PLAAT3.
- Phenylpyruvate <=> 2-Hydroxy-3-phenylpropenoate (R01378, EC 5.3.2.1). Catalysed by phenylpyruvate tautomerase: MIF (110146480).
- L-Phenylalanine <=> Phenylpyruvate. L-Phenylalanine + H2O + Oxygen <=> Phenylpyruvate + Ammonia + Hydrogen peroxide (R00689, EC 1.4.3.2). Catalysed by L-amino-acid oxidase: IL4I1.
- Phenylacetic acid <=> Phenylacetaldehyde. Phenylacetaldehyde + NAD+ + H2O <=> Phenylacetic acid + NADH + H+ (R02536, EC 1.2.1.5). Catalysed by aldehyde dehydrogenase (NAD(P)+): 110129395, ALDH3B1, ALDH3A1.
- Phenylacetic acid <=> Phenylacetaldehyde. Phenylacetaldehyde + NADP+ + H2O <=> Phenylacetic acid + NADPH + H+ (R02537, EC 1.2.1.5). Catalysed by aldehyde dehydrogenase (NAD(P)+): 110129395, ALDH3B1, ALDH3A1.
- 3-Fumarylpyruvate <=> Fumarate + Pyruvate. 3-Fumarylpyruvate + H2O <=> Fumarate + Pyruvate (R01085, EC 3.7.1.5). Catalysed by acylpyruvate hydrolase: FAHD1 (110132842).
- L-Phenylalanine <=> Phenethylamine. L-Phenylalanine <=> Phenethylamine + CO2 (R00699, EC 4.1.1.28). Catalysed by aromatic-L-amino-acid/L-tryptophan decarboxylase: DDC.
- L-Phenylalanine <=> L-Tyrosine. Tetrahydrobiopterin + L-Phenylalanine + Oxygen <=> Dihydrobiopterin + L-Tyrosine + H2O (R01795, EC 1.14.16.1). Catalysed by phenylalanine-4-hydroxylase: PAH (110128995).
- L-Tyrosine + 3,4-Dihydroxy-L-phenylalanine <=> Dopaquinone. 3,4-Dihydroxy-L-phenylalanine + L-Tyrosine + Oxygen <=> Dopaquinone + 3,4-Dihydroxy-L-phenylalanine + H2O (R02078, EC 1.14.18.1). Catalysed by tyrosinase: TYR.
- 3-(4-Hydroxyphenyl)pyruvate <=> 2-Hydroxy-3-(4-hydroxyphenyl)propenoate (R03342, EC 5.3.2.1). Catalysed by phenylpyruvate tautomerase: MIF.
- 4-Hydroxyphenylacetaldehyde <=> 4-Hydroxyphenylacetate. 4-Hydroxyphenylacetaldehyde + NAD+ + H2O <=> 4-Hydroxyphenylacetate + NADH + H+ (R02695, EC 1.2.1.5). Catalysed by aldehyde dehydrogenase (NAD(P)+): 110129395, ALDH3B1, ALDH3A1.
- 4-Hydroxyphenylacetaldehyde <=> 4-Hydroxyphenylacetate. 4-Hydroxyphenylacetaldehyde + NADP+ + H2O <=> 4-Hydroxyphenylacetate + NADPH + H+ (R02697, EC 1.2.1.5). Catalysed by aldehyde dehydrogenase (NAD(P)+): 110129395, ALDH3B1, ALDH3A1.
- Mandelonitrile <=> Prunasin. Prunasin + H2O <=> Mandelonitrile + D-Glucose (R02558, EC 3.2.1.21). Catalysed by beta-glucosidase: 110127253.
- Prunasin <=> Amygdalin. Prunasin + D-Glucose <=> Amygdalin + H2O (R02985, EC 3.2.1.21). Catalysed by beta-glucosidase: 110127253.
- Quercetin <=> Isoquercitrin. Isoquercitrin + H2O <=> Quercetin + beta-D-Glucose (R13065, EC 3.2.1.21). Catalysed by beta-glucosidase: 110127253.
- 4-Coumaryl alcohol <=> p-Hydroxyphenyl lignin (R04007, EC 1.11.1.7). Catalysed by peroxiredoxin 6: PRDX6 (110142858).
- Coniferyl alcohol <=> Guaiacyl lignin (R02596, EC 1.11.1.7). Catalysed by peroxiredoxin 6: PRDX6.
- Sinapyl alcohol <=> Syringyl lignin (R03919, EC 1.11.1.7). Catalysed by peroxiredoxin 6: PRDX6.
- cis-Aconitate <=> Itaconate. cis-Aconitate <=> Itaconate + CO2 (R02243, EC 4.1.1.6). Catalysed by aconitate decarboxylase: ACOD1 (110142215).
- Citrate <=> beta-Citryl-L-glutamate. ATP + Citrate + L-Glutamate <=> ADP + Orthophosphate + beta-Citryl-L-glutamate (R10677, EC 6.3.1.17). Catalysed by beta-citrylglutamate/N-acetylaspartylglutamate synthase: RIMKLB (110141999).
- 3-Phospho-D-glyceroyl phosphate <=> 2,3-Bisphospho-D-glycerate (R01662, EC 5.4.2.4). Catalysed by bisphosphoglycerate/phosphoglycerate mutase: BPGM.
- 2,3-Bisphospho-D-glycerate <=> 3-Phospho-D-glycerate. 2,3-Bisphospho-D-glycerate + Protein histidine <=> 3-Phospho-D-glycerate + Protein N(tau)-phospho-L-histidine (R01516, EC 5.4.2.11). Catalysed by bisphosphoglycerate/phosphoglycerate mutase: BPGM.
- 2,3-Bisphospho-D-glycerate <=> 2-Phospho-D-glycerate. 2,3-Bisphospho-D-glycerate + H2O <=> 2-Phospho-D-glycerate + Orthophosphate (R09532, EC 3.1.3.80). Catalysed by multiple inositol-polyphosphate phosphatase / 2,3-bisphosphoglycerate 3-phosphatase: MINPP1 (110131414).
- D-Ribulose 5-phosphate <=> D-Ribulose. ATP + D-Ribulose <=> ADP + D-Ribulose 5-phosphate (R01526, EC 2.7.1.47). Catalysed by D-ribulokinase: FGGY (110130243).
- GTP <=> GMP. GTP + H2O <=> GMP + Diphosphate (R00426, EC 3.6.1.9). Catalysed by ectonucleotide pyrophosphatase/phosphodiesterase family member 1/3: ENPP1, ENPP3.
- GMP <=> GDP. GDP + H2O <=> GMP + Orthophosphate (R00328, EC 3.6.1.5, 3.6.1.6). Catalysed by apyrase: CC2D2B, ENTPD8, ENTPD3; ectonucleoside triphosphate diphosphohydrolase 5/6: ENTPD6 (110127690), ENTPD5 (110146186); soluble calcium-activated nucleotidase 1: CANT1 (110139049); ectonucleoside triphosphate diphosphohydrolase 4: ENTPD4 (110133920).
- GDP <=> GTP. GTP + H2O <=> GDP + Orthophosphate (R00335, EC 3.6.1.5). Catalysed by apyrase: CC2D2B, ENTPD8, ENTPD3.
- Guanosine 3'-diphosphate 5'-triphosphate <=> Guanosine 3',5'-bis(diphosphate). Guanosine 3'-diphosphate 5'-triphosphate + H2O <=> Guanosine 3',5'-bis(diphosphate) + Orthophosphate (R03409, EC 3.6.1.11). Catalysed by exopolyphosphatase: PRUNE1 (110149735).
- Guanosine 3',5'-bis(diphosphate) <=> GDP. Guanosine 3',5'-bis(diphosphate) + H2O <=> GDP + Diphosphate (R00336, EC 3.1.7.2). Catalysed by guanosine-3',5'-bis(diphosphate) 3'-pyrophosphohydrolase: HDDC3 (110145465).
- GDP <=> GTP. GTP + Pyruvate <=> GDP + Phosphoenolpyruvate (R00430, EC 2.7.1.40). Catalysed by pyruvate kinase isozymes R/L: PKLR.
- GTP <=> 3',5'-Cyclic GMP. GTP <=> 3',5'-Cyclic GMP + Diphosphate (R00434, EC 4.6.1.1, 4.6.1.2). Catalysed by adenylate cyclase 1: ADCY1 (110151950); adenylate cyclase 2: ADCY2 (110132453); adenylate cyclase 3: ADCY3 (110122844); adenylate cyclase 4: ADCY4 (110129558); adenylate cyclase 5: ADCY5 (110142129); adenylate cyclase 6: ADCY6 (110133181); adenylate cyclase 7: ADCY7 (110150599); adenylate cyclase 8: ADCY8 (110125904); adenylate cyclase 9: ADCY9 (110151852); guanylate cyclase soluble subunit alpha: GUCY1A2 (110132278), GUCY1A1 (110135291); guanylate cyclase soluble subunit beta: GUCY1B1 (110135290); heat-stable enterotoxin receptor: GUCY2C (110148673); guanylate cyclase 2D/E: GUCY2D (110121785); guanylate cyclase 2F: GUCY2F (110140105); atrial natriuretic peptide receptor 1: NPR1 (110135662); atrial natriuretic peptide receptor 2: NPR2 (110129194).
- 3',5'-Cyclic GMP <=> GMP. 3',5'-Cyclic GMP + H2O <=> GMP (R01234, EC 3.1.4.17, 3.1.4.35). Catalysed by rod cGMP-specific 3',5'-cyclic phosphodiesterase subunit alpha: PDE6A (110132200); cGMP-inhibited 3',5'-cyclic phosphodiesterase B: PDE3B (110141760); dual 3',5'-cyclic-AMP and -GMP phosphodiesterase 11: PDE11A (110147062); calcium/calmodulin-dependent 3',5'-cyclic nucleotide phosphodiesterase: PDE1A (110134287), PDE1C (110147429), PDE1B (110152389); rod cGMP-specific 3',5'-cyclic phosphodiesterase subunit beta: PDE6B (110142259); cone cGMP-specific 3',5'-cyclic phosphodiesterase subunit alpha': PDE6C (110147177); retinal rod rhodopsin-sensitive cGMP 3',5'-cyclic phosphodiesterase subunit gamma: PDE6G (110146022); retinal cone rhodopsin-sensitive cGMP 3',5'-cyclic phosphodiesterase subunit gamma: PDE6H (110133569); high affinity cGMP-specific 3',5'-cyclic phosphodiesterase 9: PDE9A (110136806); cGMP-specific 3',5'-cyclic phosphodiesterase: PDE5A (110137037); cGMP-dependent 3',5'-cyclic phosphodiesterase: PDE2A (110143176); cAMP and cAMP-inhibited cGMP 3',5'-cyclic phosphodiesterase 10: PDE10A (110123284); cGMP-inhibited 3',5'-cyclic phosphodiesterase A: PDE3A (110122110).
- Guanine <=> GMP. GMP + Diphosphate <=> Guanine + 5-Phospho-alpha-D-ribose 1-diphosphate (R01229, EC 2.4.2.8). Catalysed by hypoxanthine phosphoribosyltransferase: HPRT1 (110125165), 110151384.
- Xanthine <=> Xanthosine 5'-phosphate. Xanthosine 5'-phosphate + Diphosphate <=> Xanthine + 5-Phospho-alpha-D-ribose 1-diphosphate (R02142, EC 2.4.2.8). Catalysed by hypoxanthine phosphoribosyltransferase: HPRT1, 110151384.
- Xanthosine 5'-phosphate <=> Xanthosine. Xanthosine 5'-phosphate + H2O <=> Xanthosine + Orthophosphate (R02719, EC 3.1.3.5). Catalysed by 5'-nucleotidase: NT5C, NT5DC4, NT5C1A, NT5C2, NT5C1B, NT5M; 5'-nucleotidase: NT5E.
- Xanthosine <=> Xanthine. Xanthosine + Orthophosphate <=> Xanthine + alpha-D-Ribose 1-phosphate (R02297, EC 2.4.2.1). Catalysed by purine-nucleoside phosphorylase: PNP.
- 1-Methylxanthine <=> 1,7-Dimethylxanthine. 1,7-Dimethylxanthine <=> 1-Methylxanthine (R07943, EC 1.14.14.1). Catalysed by cytochrome P450 family 1 subfamily A2: CYP1A2.
- 1,7-Dimethylxanthine <=> 5-Acetylamino-6-formylamino-3-methyluracil (R07940, EC 2.3.1.5). Catalysed by arylamine N-acetyltransferase: 110125822.
- 1,7-Dimethylxanthine <=> 1,7-Dimethyluric acid (R07945, EC 1.14.14.1). Catalysed by cytochrome P450 family 1 subfamily A2: CYP1A2.
- 1,7-Dimethylxanthine <=> 1,7-Dimethyluric acid. 1,7-Dimethylxanthine + Oxygen + H2O <=> 1,7-Dimethyluric acid + Hydrogen peroxide (R07977, EC 1.17.3.2). Catalysed by xanthine dehydrogenase/oxidase: XDH.
- dGTP <=> dGMP. dGTP + H2O <=> dGMP + Diphosphate (R01855, EC 3.6.1.-). Catalysed by XTP/dITP diphosphohydrolase: ITPA (110130715).
- Deoxyguanosine <=> dGMP. ATP + Deoxyguanosine <=> ADP + dGMP (R01967, EC 2.7.1.113). Catalysed by deoxycitidine/deoxyadenosine/deoxyguanosine kinase: DCK (110126653); deoxyguanosine kinase: DGUOK (110138733).
- Deoxyguanosine <=> dGMP. dGMP + H2O <=> Deoxyguanosine + Orthophosphate (R01968, EC 3.1.3.5, 3.1.3.89). Catalysed by 5'-nucleotidase: NT5C, NT5DC4, NT5C1A, NT5C2, NT5C1B, NT5M; 5'-deoxynucleotidase: HDDC2 (110128231); 5'-nucleotidase: NT5E.
- Deoxyguanosine <=> Guanine. Deoxyguanosine + Orthophosphate <=> Guanine + 2-Deoxy-D-ribose 1-phosphate (R01969, EC 2.4.2.1). Catalysed by purine-nucleoside phosphorylase: PNP.
- Dihydrofolate <=> Folate. Dihydrofolate + NAD+ <=> Folate + NADH + H+ (R02235, EC 1.5.1.3). Catalysed by dihydrofolate reductase: DHFR.
- Folate <=> Tetrahydrofolate. Tetrahydrofolate + 2 NAD+ <=> Folate + 2 NADH + 2 H+ (R00937, EC 1.5.1.3). Catalysed by dihydrofolate reductase: DHFR.
- Tetrahydrofolate <=> 10-Formyltetrahydrofolate. 10-Formyltetrahydrofolate + NADP+ + H2O <=> Tetrahydrofolate + CO2 + NADPH + H+ (R00941, EC 1.5.1.6). Catalysed by formyltetrahydrofolate dehydrogenase: ALDH1L1 (110129801), ALDH1L2 (110143222).
- 5,10-Methylenetetrahydrofolate <=> 5-Methyltetrahydrofolate. 5-Methyltetrahydrofolate + NADP+ <=> 5,10-Methylenetetrahydrofolate + NADPH + H+ (R01224, EC 1.5.1.53). Catalysed by methylenetetrahydrofolate reductase (NADPH): MTHFR (110137929).
- Tetrahydrofolate <=> Folinic acid. Folinic acid + L-Glutamate <=> Tetrahydrofolate + N-Formyl-L-glutamate (R03189, EC 2.1.2.5). Catalysed by glutamate formiminotransferase / formiminotetrahydrofolate cyclodeaminase: FTCD.
- Folinic acid <=> 5,10-Methenyltetrahydrofolate. ATP + Folinic acid + H+ <=> ADP + Orthophosphate + 5,10-Methenyltetrahydrofolate (R02301, EC 6.3.3.2). Catalysed by 5-formyltetrahydrofolate cyclo-ligase: MTHFS (110141713).
- 5,10-Methenyltetrahydrofolate <=> 5-Formiminotetrahydrofolate. 5-Formiminotetrahydrofolate + H+ <=> 5,10-Methenyltetrahydrofolate + Ammonia (R02302, EC 4.3.1.4). Catalysed by glutamate formiminotransferase / formiminotetrahydrofolate cyclodeaminase: FTCD.
- Tetrahydrofolate <=> 10-Formyltetrahydrofolate. L-Methionyl-tRNA + 10-Formyltetrahydrofolate <=> Tetrahydrofolate + N-Formylmethionyl-tRNA (R03940, EC 2.1.2.9). Catalysed by methionyl-tRNA formyltransferase: MTFMT (110137206).
- Tetrahydrofolate <=> 5,10-Methenyltetrahydrofolate. 5'-Phosphoribosylglycinamide + 5,10-Methenyltetrahydrofolate + H2O <=> 5'-Phosphoribosyl-N-formylglycinamide + Tetrahydrofolate (R04326, EC 2.1.2.2). Catalysed by phosphoribosylamine--glycine ligase / phosphoribosylglycinamide formyltransferase / phosphoribosylformylglycinamidine cyclo-ligase: GART.
- Folate <=> Tetrahydrofolate. Tetrahydrofolate + 2 NADP+ <=> Folate + 2 NADPH + 2 H+ (R00940, EC 1.5.1.3). Catalysed by dihydrofolate reductase: DHFR.
- Dihydrofolate <=> Folate. Dihydrofolate + NADP+ <=> Folate + NADPH + H+ (R02236, EC 1.5.1.3). Catalysed by dihydrofolate reductase: DHFR.
- L-Methionine <=> 4-Methylthio-2-oxobutanoic acid. L-Methionine + H2O + Oxygen <=> 4-Methylthio-2-oxobutanoic acid + Ammonia + Hydrogen peroxide (R00648, EC 1.4.3.2). Catalysed by L-amino-acid oxidase: IL4I1.
- Methanethiol <=> Hydrogen sulfide. Methanethiol + Oxygen + H2O <=> Hydrogen sulfide + Formaldehyde + Hydrogen peroxide (R01851, EC 1.8.3.4). Catalysed by methanethiol oxidase: SELENBP1 (110125346).
- Thiosulfate <=> Sulfite. Thiosulfate + Cyanide ion <=> Sulfite + Thiocyanate (R01931, EC 2.8.1.1). Catalysed by thiosulfate/3-mercaptopyruvate sulfurtransferase: TST, MPST.
- ADP <=> AMP. ADP + H2O <=> AMP + Orthophosphate (R00122, EC 3.6.1.5). Catalysed by apyrase: CC2D2B, ENTPD8, ENTPD3.
- AMP <=> Adenosine. ATP + Adenosine <=> ADP + AMP (R00185, EC 2.7.1.20). Catalysed by adenosine kinase: ADK (110135580).
- Adenosine <=> Adenine. Adenosine + Orthophosphate <=> Adenine + alpha-D-Ribose 1-phosphate (R01561, EC 2.4.2.1). Catalysed by purine-nucleoside phosphorylase: PNP; purine-nucleoside/S-methyl-5'-thioadenosine phosphorylase / adenosine deaminase: LACC1.
- AMP <=> Adenine. AMP + Diphosphate <=> Adenine + 5-Phospho-alpha-D-ribose 1-diphosphate (R00190, EC 2.4.2.7). Catalysed by adenine phosphoribosyltransferase: APRT (110149335).
- P1,P4-Bis(5'-adenosyl)tetraphosphate <=> ATP. P1,P4-Bis(5'-adenosyl)tetraphosphate + H2O <=> ATP + AMP (R00184, EC 3.6.1.17). Catalysed by bis(5'-nucleosidyl)-tetraphosphatase: NUDT2 (110145604).
- ATP <=> AMP. ATP + H2O <=> AMP + Diphosphate (R00087, EC 3.6.1.9). Catalysed by ectonucleotide pyrophosphatase/phosphodiesterase family member 1/3: ENPP1, ENPP3.
- ATP <=> 3',5'-Cyclic AMP. ATP <=> 3',5'-Cyclic AMP + Diphosphate (R00089, EC 4.6.1.1). Catalysed by adenylate cyclase 1: ADCY1; adenylate cyclase 2: ADCY2; adenylate cyclase 3: ADCY3; adenylate cyclase 4: ADCY4; adenylate cyclase 5: ADCY5; adenylate cyclase 6: ADCY6; adenylate cyclase 7: ADCY7; adenylate cyclase 8: ADCY8; adenylate cyclase 9: ADCY9.
- 3',5'-Cyclic AMP <=> AMP. 3',5'-Cyclic AMP + H2O <=> AMP (R00191, EC 3.1.4.17, 3.1.4.53). Catalysed by cAMP-specific phosphodiesterase 4: PDE4D (110122466), PDE4B (110127496), PDE4C (110131660), PDE4A (110142923); cGMP-inhibited 3',5'-cyclic phosphodiesterase B: PDE3B; dual 3',5'-cyclic-AMP and -GMP phosphodiesterase 11: PDE11A; calcium/calmodulin-dependent 3',5'-cyclic nucleotide phosphodiesterase: PDE1A, PDE1C, PDE1B; cGMP-dependent 3',5'-cyclic phosphodiesterase: PDE2A; high affinity cAMP-specific 3',5'-cyclic phosphodiesterase 7: PDE7B (110129612); high affinity cAMP-specific and IBMX-insensitive 3',5'-cyclic phosphodiesterase 8: PDE8A (110138284), PDE8B (110143129); cAMP and cAMP-inhibited cGMP 3',5'-cyclic phosphodiesterase 10: PDE10A; cGMP-inhibited 3',5'-cyclic phosphodiesterase A: PDE3A.
- dATP <=> dADP. dATP + Pyruvate <=> dADP + Phosphoenolpyruvate (R01138, EC 2.7.1.40). Catalysed by pyruvate kinase isozymes R/L: PKLR.
- dADP <=> dAMP. ATP + dAMP <=> ADP + dADP (R01547, EC 2.7.4.3). Catalysed by adenylate kinase: AK1, AK4, AK5, AK2, AK7, AK8; adenylate kinase: 110145415; adenylate/nucleoside-diphosphate kinase: AK9.
- dAMP <=> Deoxyadenosine. dAMP + H2O <=> Deoxyadenosine + Orthophosphate (R02088, EC 3.1.3.5, 3.1.3.89). Catalysed by 5'-nucleotidase: NT5C, NT5DC4, NT5C1A, NT5C2, NT5C1B, NT5M; 5'-deoxynucleotidase: HDDC2; 5'-nucleotidase: NT5E.
- Deoxyadenosine <=> Deoxyinosine. Deoxyadenosine + H2O <=> Deoxyinosine + Ammonia (R02556, EC 3.5.4.4). Catalysed by adenosine deaminase: ADA; adenosine deaminase CECR1: ADA2.
- Deoxyadenosine <=> Adenine. Deoxyadenosine + Orthophosphate <=> Adenine + 2-Deoxy-D-ribose 1-phosphate (R02557, EC 2.4.2.1). Catalysed by purine-nucleoside phosphorylase: PNP.
- dAMP <=> Deoxyadenosine. ATP + Deoxyadenosine <=> ADP + dAMP (R02089, EC 2.7.1.76). Catalysed by deoxycitidine/deoxyadenosine/deoxyguanosine kinase: DCK.
- Sulfite <=> Sulfate. Sulfite + Oxygen + H2O <=> Sulfate + Hydrogen peroxide (R00533, EC 1.8.3.1). Catalysed by sulfite oxidase: SUOX (110131494).
- Hydrogen sulfide <=> S-Sulfanylglutathione. Hydrogen sulfide + Glutathione + Quinone <=> S-Sulfanylglutathione + Hydroquinone (R11929, EC 1.8.5.8). Catalysed by eukaryotic sulfide quinone oxidoreductase: SQOR (110150072).
- S-Sulfanylglutathione <=> Sulfite. S-Sulfanylglutathione + Oxygen + H2O <=> Glutathione + Sulfite (R08678, EC 1.13.11.18). Catalysed by sulfur dioxygenase: ETHE1 (110123306).
- Cob(I)yrinate a,c diamide <=> Adenosyl cobyrinate a,c diamide. Cob(I)yrinate a,c diamide + ATP <=> Adenosyl cobyrinate a,c diamide + Triphosphate (R05220, EC 2.5.1.17). Catalysed by cob(I)alamin adenosyltransferase: MMAB.
- 1-(5'-Phosphoribosyl)-5-amino-4-imidazolecarboxamide <=> 5-Amino-4-imidazolecarboxyamide. 1-(5'-Phosphoribosyl)-5-amino-4-imidazolecarboxamide + Diphosphate <=> 5-Amino-4-imidazolecarboxyamide + 5-Phospho-alpha-D-ribose 1-diphosphate (R04378, EC 2.4.2.7). Catalysed by adenine phosphoribosyltransferase: APRT.
- Hypoxanthine <=> Deoxyinosine. Deoxyinosine + Orthophosphate <=> Hypoxanthine + 2-Deoxy-D-ribose 1-phosphate (R02748, EC 2.4.2.1). Catalysed by purine-nucleoside phosphorylase: PNP.
- IMP <=> Hypoxanthine. IMP + Diphosphate <=> Hypoxanthine + 5-Phospho-alpha-D-ribose 1-diphosphate (R01132, EC 2.4.2.8). Catalysed by hypoxanthine phosphoribosyltransferase: HPRT1, 110151384.
- IMP <=> GMP. IMP + Ammonia + NADP+ <=> GMP + NADPH + H+ (R01134, EC 1.7.1.7). Catalysed by GMP reductase: GMPR (110126377), GMPR2 (110129527).
- Dimethylallyl diphosphate <=> tRNA containing 6-isopentenyladenosine. Dimethylallyl diphosphate + tRNA adenine <=> Diphosphate + tRNA containing 6-isopentenyladenosine (R01122, EC 2.5.1.75). Catalysed by tRNA dimethylallyltransferase: TRIT1 (110146476).
- 3-Methyl-2-oxobutanoic acid <=> [Dihydrolipoyllysine-residue (2-methylpropanoyl)transferase] S-(2-methylpropanoyl)dihydrolipoyllysine. 3-Methyl-2-oxobutanoic acid + Enzyme N6-(lipoyl)lysine <=> [Dihydrolipoyllysine-residue (2-methylpropanoyl)transferase] S-(2-methylpropanoyl)dihydrolipoyllysine + CO2 (R01701, EC 1.2.4.4). Catalysed by 2-oxoisovalerate dehydrogenase E1 component subunit alpha: BCKDHA; 2-oxoisovalerate dehydrogenase E1 component subunit beta: BCKDHB.
- 2-Oxobutanoate <=> 2-(alpha-Hydroxypropyl)thiamine diphosphate. 2-Oxobutanoate + Thiamin diphosphate <=> 2-(alpha-Hydroxypropyl)thiamine diphosphate + CO2 (R10996, EC 1.2.4.4). Catalysed by 2-oxoisovalerate dehydrogenase E1 component subunit alpha: BCKDHA; 2-oxoisovalerate dehydrogenase E1 component subunit beta: BCKDHB.
- 2-(alpha-Hydroxypropyl)thiamine diphosphate <=> Enzyme N6-(S-propyldihydrolipoyl)lysine. 2-(alpha-Hydroxypropyl)thiamine diphosphate + Enzyme N6-(lipoyl)lysine <=> Enzyme N6-(S-propyldihydrolipoyl)lysine + Thiamin diphosphate (R10997, EC 1.2.4.4). Catalysed by 2-oxoisovalerate dehydrogenase E1 component subunit alpha: BCKDHA; 2-oxoisovalerate dehydrogenase E1 component subunit beta: BCKDHB.
- (S)-3-Methyl-2-oxopentanoic acid <=> [Dihydrolipoyllysine-residue (2-methylpropanoyl)transferase] S-(2-methylbutanoyl)dihydrolipoyllysine. (S)-3-Methyl-2-oxopentanoic acid + Enzyme N6-(lipoyl)lysine <=> [Dihydrolipoyllysine-residue (2-methylpropanoyl)transferase] S-(2-methylbutanoyl)dihydrolipoyllysine + CO2 (R04225, EC 1.2.4.4). Catalysed by 2-oxoisovalerate dehydrogenase E1 component subunit alpha: BCKDHA; 2-oxoisovalerate dehydrogenase E1 component subunit beta: BCKDHB.
- (S)-2-Methylbutanoyl-CoA <=> [Dihydrolipoyllysine-residue (2-methylpropanoyl)transferase] S-(2-methylbutanoyl)dihydrolipoyllysine. (S)-2-Methylbutanoyl-CoA + Enzyme N6-(dihydrolipoyl)lysine <=> CoA + [Dihydrolipoyllysine-residue (2-methylpropanoyl)transferase] S-(2-methylbutanoyl)dihydrolipoyllysine (R03174, EC 2.3.1.168). Catalysed by 2-oxoisovalerate dehydrogenase E2 component (dihydrolipoyl transacylase): DBT.
- D-Fructose <=> D-Fructose 6-phosphate. ATP + D-Fructose <=> ADP + D-Fructose 6-phosphate (R00760, EC 2.7.1.1). Catalysed by hexokinase: HK3, HKDC1, HK2, HK1.
- D-Fructose <=> D-Fructose 1-phosphate. ATP + D-Fructose <=> ADP + D-Fructose 1-phosphate (R00866, EC 2.7.1.3). Catalysed by ketohexokinase: KHK (110132770).
- D-Fructose 1-phosphate <=> Glycerone phosphate. D-Fructose 1-phosphate <=> Glycerone phosphate + D-Glyceraldehyde (R02568, EC 4.1.2.13). Catalysed by fructose-bisphosphate aldolase, class I: ALDOB, ALDOA, ALDOC.
- alpha-D-Glucose <=> beta-D-Glucose (R01602, EC 5.1.3.3). Catalysed by aldose 1-epimerase: GALM.
- beta-D-Glucose <=> beta-D-Glucose 6-phosphate. ATP + beta-D-Glucose <=> ADP + beta-D-Glucose 6-phosphate (R01600, EC 2.7.1.1, 2.7.1.2). Catalysed by hexokinase: HK3, HKDC1, HK2, HK1; glucokinase: GCK.
- beta-D-Glucose <=> beta-D-Glucose 6-phosphate. beta-D-Glucose + ADP <=> beta-D-Glucose 6-phosphate + AMP (R09086, EC 2.7.1.147). Catalysed by ADP-dependent glucokinase: ADPGK.
- alpha-D-Glucose <=> Dextrin. Dextrin + H2O <=> D-Glucose + Dextrin (R01791, EC 3.2.1.10, 3.2.1.3). Catalysed by sucrase-isomaltase: SI (110127890); maltase-glucoamylase: MGAM2 (110140368), MGAM (110148808).
- alpha-D-Glucose 6-phosphate <=> alpha-D-Glucose. alpha-D-Glucose 6-phosphate + H2O <=> alpha-D-Glucose + Orthophosphate (R01788, EC 3.1.3.9). Catalysed by glucose-6-phosphatase: G6PC1 (110133839), G6PC3 (110134257), G6PC2 (110149903).
- (Man)1 (Ser/Thr)1 <=> (GlcNAc)1 (Man)1 (Ser/Thr)1. UDP-N-acetyl-D-glucosamine + G13027 <=> UDP + G13026 (R07619, EC 2.4.1.-). Catalysed by beta-1,2-N-acetylglucosaminyltransferase: POMGNT1 (110127065).
- (GlcNAc)1 (Man)1 (Ser/Thr)1 <=> (GlcNAc)2 (Man)1 (Ser/Thr)1. UDP-N-acetyl-D-glucosamine + G13026 <=> UDP + G13028 (R07621, EC 2.4.1.-). Catalysed by mannosyl alpha-1,6-glycoprotein beta-1,6-N-acetyl-glucosaminyltransferase, isozyme B: MGAT5B.
- CTP <=> CMP. CTP + H2O <=> CMP + Diphosphate (R00515, EC 3.6.1.9, 3.6.1.-). Catalysed by ectonucleotide pyrophosphatase/phosphodiesterase family member 1/3: ENPP1, ENPP3; putative bifunctional nucleoside triphosphate pyrophosphatase / methyltransferase: ASMTL (110129977).
- CMP <=> Cytidine. CMP + H2O <=> Cytidine + Orthophosphate (R00511, EC 3.1.3.5). Catalysed by 5'-nucleotidase: NT5C, NT5DC4, NT5C1A, NT5C2, NT5C1B, NT5M; 5'-nucleotidase: NT5E.
- Cytidine <=> Uridine. Cytidine + H2O <=> Uridine + Ammonia (R01878, EC 3.5.4.5). Catalysed by cytidine deaminase: CDA (110149578).
- Malonate <=> Malonyl-CoA. ATP + Malonate + CoA <=> AMP + Diphosphate + Malonyl-CoA (R12300, EC 6.2.1.76, 6.2.1.-). Catalysed by malonyl-CoA/methylmalonyl-CoA synthetase: ACSF3.
- CMP <=> Cytidine. ATP + Cytidine <=> ADP + CMP (R00513, EC 2.7.1.48). Catalysed by uridine kinase: UCKL1 (110125963), UCK1 (110126097), UCK2 (110144633).
- CMP <=> Cytidine. UTP + Cytidine <=> UDP + CMP (R00516). Catalysed by uridine kinase: UCKL1, UCK1, UCK2.
- CMP <=> Cytidine. GTP + Cytidine <=> GDP + CMP (R00517, EC 2.7.1.48). Catalysed by uridine kinase: UCKL1, UCK1, UCK2.
- CMP <=> Cytidine. dATP + Cytidine <=> dADP + CMP (R01548). Catalysed by uridine kinase: UCKL1, UCK1, UCK2.
- CMP <=> Cytidine. dGTP + Cytidine <=> dGDP + CMP (R02091). Catalysed by uridine kinase: UCKL1, UCK1, UCK2.
- CMP <=> Cytidine. dCTP + Cytidine <=> dCDP + CMP (R02371). Catalysed by uridine kinase: UCKL1, UCK1, UCK2.
- CMP <=> Cytidine. dUTP + Cytidine <=> dUDP + CMP (R02372). Catalysed by uridine kinase: UCKL1, UCK1, UCK2.
- CTP <=> CDP. CTP + H2O <=> CDP + Orthophosphate (R00569, EC 3.6.1.5). Catalysed by apyrase: CC2D2B, ENTPD8, ENTPD3.
- CDP <=> CMP. ATP + CMP <=> ADP + CDP (R00512, EC 2.7.4.14). Catalysed by UMP-CMP kinase: CMPK1, 139030560.
- CDP <=> CMP. CDP + H2O <=> CMP + Orthophosphate (R00514, EC 3.6.1.5). Catalysed by apyrase: CC2D2B, ENTPD8, ENTPD3.
- dCTP <=> dCMP. dCTP + H2O <=> dCMP + Diphosphate (R01668, EC 3.6.1.12). Catalysed by dCTP diphosphatase: DCTPP1 (110131769).
- UTP <=> UDP. UTP + H2O <=> UDP + Orthophosphate (R00159, EC 3.6.1.5). Catalysed by apyrase: CC2D2B, ENTPD8, ENTPD3.
- dUDP <=> dUMP. ATP + dUMP <=> ADP + dUDP (R02098, EC 2.7.4.9). Catalysed by dTMP kinase: DTYMK.
- dUMP <=> dCMP. dCMP + H2O <=> dUMP + Ammonia (R01663, EC 3.5.4.12). Catalysed by dCMP deaminase: DCTD (110143078).
- D-Proline <=> 1-Pyrroline-2-carboxylate. D-Proline + Oxygen <=> 1-Pyrroline-2-carboxylate + Hydrogen peroxide (R02894, EC 1.4.3.3). Catalysed by D-amino-acid oxidase: DAO.
- (S)-2,3,4,5-Tetrahydropyridine-2-carboxylate <=> L-Pipecolate. L-Pipecolate + Oxygen <=> (S)-2,3,4,5-Tetrahydropyridine-2-carboxylate + Hydrogen peroxide (R02204, EC 1.5.3.7). Catalysed by sarcosine oxidase / L-pipecolate oxidase: PIPOX.
- L-Serine <=> D-Serine (R00589, EC 5.1.1.18). Catalysed by serine racemase: SRR (110147964).
- L-Serine <=> Dehydroalanine. L-Serine <=> Dehydroalanine + H2O (R00590, EC 4.3.1.17). Catalysed by L-serine/L-threonine ammonia-lyase: SDS, SDSL.
- L-Serine <=> L-Cysteine. L-Serine + Hydrogen sulfide <=> L-Cysteine + H2O (R00891, EC 4.2.1.22). Catalysed by cystathionine beta-synthase: CBS.
- L-Serine <=> 5,10-Methylenetetrahydromethanopterin. L-Serine + 5,6,7,8-Tetrahydromethanopterin <=> 5,10-Methylenetetrahydromethanopterin + Glycine + H2O (R09099, EC 2.1.2.1). Catalysed by glycine hydroxymethyltransferase: SHMT2, SHMT1.
- N-Acetyl-D-glucosamine <=> N-Acetyl-D-mannosamine (R01207, EC 5.1.3.8). Catalysed by N-acylglucosamine 2-epimerase: RENBP (110136263).
- Chitobiose <=> N-Acetyl-D-glucosamine. Chitobiose + H2O <=> 2 N-Acetyl-D-glucosamine (R00022, EC 3.2.1.52). Catalysed by hexosaminidase: HEXB, HEXA.
- Uroporphyrinogen I <=> Coproporphyrinogen I. Uroporphyrinogen I <=> Coproporphyrinogen I + 4 CO2 (R04972, EC 4.1.1.37). Catalysed by uroporphyrinogen decarboxylase: UROD.
- Heme <=> Biliverdin. Heme + 3 [Reduced NADPH---hemoprotein reductase] + 3 Oxygen <=> Biliverdin + CO + Fe2+ + 3 [Oxidized NADPH---hemoprotein reductase] + 3 H2O (R00311, EC 1.14.14.18). Catalysed by heme oxygenase 1: HMOX1 (110131361).
- Heme <=> Cytochrome c. Cytochrome c <=> Apocytochrome c + Heme (R02480, EC 4.4.1.17). Catalysed by cytochrome c heme-lyase: HCCS (110149194).
- Heme <=> Heme O. Heme + H2O + trans,trans-Farnesyl diphosphate <=> Heme O + Diphosphate (R07411, EC 2.5.1.141). Catalysed by heme o synthase: COX10 (110127770).
- Heme O <=> Heme A. Heme O + H2O + 2 Acceptor <=> Heme A + 2 Reduced acceptor (R07412, EC 1.17.99.9). Catalysed by heme a synthase: COX15 (110139454).
- L-Proline <=> Hydroxyproline. L-Proline + 2-Oxoglutarate + Oxygen <=> Hydroxyproline + Succinate + CO2 (R01252, EC 1.14.11.2). Catalysed by prolyl 4-hydroxylase: P4HA3 (110128855), P4HA1 (110138104), P4HA2 (110150692).
- Hydroxyproline <=> L-1-Pyrroline-3-hydroxy-5-carboxylate. Hydroxyproline + NAD+ <=> L-1-Pyrroline-3-hydroxy-5-carboxylate + NADH + H+ (R03291, EC 1.5.1.2). Catalysed by pyrroline-5-carboxylate reductase: PYCR2, PYCR1, PYCR3.
- Hydroxyproline <=> L-1-Pyrroline-3-hydroxy-5-carboxylate. Hydroxyproline + NADP+ <=> L-1-Pyrroline-3-hydroxy-5-carboxylate + NADPH + H+ (R03293, EC 1.5.1.2). Catalysed by pyrroline-5-carboxylate reductase: PYCR2, PYCR1, PYCR3.
- Hydroxyproline <=> L-1-Pyrroline-3-hydroxy-5-carboxylate. Hydroxyproline + Quinone <=> L-1-Pyrroline-3-hydroxy-5-carboxylate + Hydroquinone (R03295, EC 1.5.5.3). Catalysed by hydroxyproline dehydrogenase: PRODH2 (110123691).
- alpha-D-Ribose 1-phosphate <=> D-Ribose 5-phosphate (R01057, EC 5.4.2.2, 5.4.2.7). Catalysed by phosphoglucomutase: PGM1; phosphoglucomutase / phosphopentomutase: PGM2.

This pathway is Metabolic pathways - Odocoileus virginianus (white-tailed deer).
KEGG pathway ovr01100
